# Pathogenic Escherichia coli infection - Shigella flexneri Shi06HN006 (serotype Yv)
KEGG pathway sfs05130
Organism: Shigella flexneri Shi06HN006 (serotype Yv) (Prokaryotes > Bacteria > Enterobacteria > Shigella)
The steps and any description are KEGG's general ones. This genome's genes are matched to them by orthology.
Class: Human Diseases > Infectious disease: bacterial

Genes
* SFyv_2119: Glyceraldehyde-3-phosphate dehydrogenase A [K00134; EC 1.2.1.12]
* SFyv_2628: glyceraldehyde-3-phosphate dehydrogenase [K00134; EC 1.2.1.12]
